KBase model GCF_000021325.1: Citric Acid Cycle
Organism: Gluconacetobacter diazotrophicus PA1 5
3 reactions and 5 genes.
The model file names no subsystems; reactions are grouped by the subsystem or pathway that their identifiers have in BiGG, VMH, KEGG or MetaCyc, so a group may be only a fragment of its pathway.

reaction | equation | compartment | EC | gene rule | PMID
fumarate reductase | Fumarate + 2-Demethylmenaquinol 8 <-> Succinate + 2-Demethylmenaquinone 8 | cytosol | 1.3.99.1 | sdhA or (sdhC and sdhD) or (sdhA and GDIA_RS10610) | -
fumarate reductase | Fumarate + Menaquinol 8 <-> Succinate + Menaquinone 8 | cytosol | 1.3.99.1 | sdhA or (sdhC and sdhD) or (sdhA and GDIA_RS10610) | -
Malate dehydrogenase (menaquinone 8 as acceptor) | L-Malate + Menaquinone 8 -> Oxaloacetate + Menaquinol 8 | cytosol | 1.1.99.16 | GDIA_RS01940 | -

Genes: sdhA, sdhC, sdhD, GDIA_RS10610, GDIA_RS01940